Cardiolipin Biosynthesis CL(i-12:0/i-14:0/i-15:0/i-21:0) (SMP0051886, PW052794)

Organism: Homo sapiens
Category: Disease

Summary:
Cardiolipin (CL) is an important component of the inner mitochondrial membrane where it constitutes about 20% of the total lipid composition. It is essential for the optimal function of numerous enzymes that are involved in mitochondrial energy metabolism. (Wikipedia) Cardiolipin biosynthesis occurs mainly in the mitochondria, but there also exists an alternative synthesis route for CDP-diacylglycerol that takes place in the endoplasmic reticulum. This second route may supplement this pathway. All membrane-localized enzymes are coloured dark green in the image. First, dihydroxyacetone phosphate (or glycerone phosphate) from glycolysis is used by the cytosolic enzyme glycerol-3-phosphate dehydrogenase [NAD(+)] to synthesize sn-glycerol 3-phosphate. Second, the mitochondrial outer membrane enzyme glycerol-3-phosphate acyltransferase esterifies an acyl-group to the sn-1 position of sn-glycerol 3-phosphate to form 1-acyl-sn-glycerol 3-phosphate (lysophosphatidic acid or LPA). Third, the enzyme 1-acyl-sn-glycerol-3-phosphate acyltransferase converts LPA into phosphatidic acid (PA or 1,2-diacyl-sn-glycerol 3-phosphate) by esterifying an acyl-group to the sn-2 position of the glycerol backbone. PA is then transferred to the inner mitochondrial membrane to continue cardiolipin synthesis. Fourth, magnesium-dependent phosphatidate cytidylyltransferase catalyzes the conversion of PA into CDP-diacylglycerol. Fifth, CDP-diacylglycerol--glycerol-3-phosphate 3-phosphatidyltransferase synthesizes phosphatidylglycerophosphate (PGP). Sixth, phosphatidylglycerophosphatase and protein-tyrosine phosphatase dephosphorylates PGP to form phosphatidylglycerol (PG). Last, cardiolipin synthase catalyzes the synthesis of cardiolipin by transferring a phosphatidyl group from a second CDP-diacylglycerol to PG. It requires a divalent metal cation cofactor. Newly synthesized cardiolipins undergo remodeling, a process carried out by the enzyme tafazzin. A mutated tafazzin gene disrupts this post-synthetic remodeling and causes Barth syndrome (BTHS), an X-linked human disease (PMID: 16973164). BTHS patients seem to lack acyl specificity and consequently, many potential cardiolipin species can exist (PMID: 16226238).

Steps:
1. NADH + Dihydroxyacetone phosphate + Hydrogen Ion => NAD + Glycerol 3-phosphate; enzyme: Glycerol-3-phosphate dehydrogenase [NAD(+)], cytoplasmic (GPD1)
2. Isododecanoyl-CoA + Glycerol 3-phosphate => Coenzyme A + LPA(i-12:0/0:0); enzyme: Glycerol-3-phosphate acyltransferase 1, mitochondrial (GPAM)
3. LPA(i-12:0/0:0) + Isotetradecanoyl-CoA => Coenzyme A + PA(i-12:0/i-14:0); enzyme: 1-acyl-sn-glycerol-3-phosphate acyltransferase epsilon (AGPAT5)
4. PA(i-12:0/i-14:0) + Cytidine triphosphate => Pyrophosphate + CDP-DG(i-12:0/i-14:0); enzyme: Phosphatidate cytidylyltransferase 2 (CDS2); EC 2.7.7.41
5. Glycerol 3-phosphate + CDP-DG(i-12:0/i-14:0) => Cytidine monophosphate + PGP(i-12:0/i-14:0); enzyme: CDP-diacylglycerol--glycerol-3-phosphate 3-phosphatidyltransferase, mitochondrial (PGS1); EC 2.7.8.5
6. PGP(i-12:0/i-14:0) + Water => PG(i-12:0/i-14:0) + Phosphate; enzyme: Phosphatidylglycerophosphatase and protein-tyrosine phosphatase 1 (PTPMT1)
7. CDP-DG(i-15:0/i-21:0) + PG(i-12:0/i-14:0) => Cytidine monophosphate + CL(i-12:0/i-14:0/i-15:0/i-21:0); enzyme: Cardiolipin synthase (CRLS1)

Linked pathways:
Glycolysis via Dihydroxyacetone phosphate

Proteins:
Phosphatidate cytidylyltransferase 2 (CDS2, O95674); Cardiolipin synthase (CRLS1, Q9UJA2); CDP-diacylglycerol--glycerol-3-phosphate 3-phosphatidyltransferase, mitochondrial (PGS1, Q32NB8); Glycerol-3-phosphate acyltransferase 1, mitochondrial (GPAM, Q9HCL2); Glycerol-3-phosphate dehydrogenase [NAD(+)], cytoplasmic (GPD1, P21695); Phosphatidylglycerophosphatase and protein-tyrosine phosphatase 1 (PTPMT1, Q8WUK0); 1-acyl-sn-glycerol-3-phosphate acyltransferase epsilon (AGPAT5, Q9NUQ2)

Metabolites:
CDP-DG(i-12:0/i-14:0); CDP-DG(i-15:0/i-21:0); CL(i-12:0/i-14:0/i-15:0/i-21:0); Coenzyme A; Cytidine monophosphate; Cytidine triphosphate; Dihydroxyacetone phosphate; Glycerol 3-phosphate; Hydrogen Ion; Isododecanoyl-CoA; Isotetradecanoyl-CoA; LPA(i-12:0/0:0); NAD; NADH; PA(i-12:0/i-14:0); PG(i-12:0/i-14:0); PGP(i-12:0/i-14:0); Phosphate; Pyrophosphate; Water

References:
PMID 16678169, PMID 21173190, PMID 22409430, PMID 18238778, PMID 16460752, PMID 24549054, PMID 7772607, PMID 14702039, PMID 17974005